33039.0 (lanl/friendlyNets): Methane metabolism
Organism: Mediterraneibacter torques
3 reactions and 4 genes.
The model file names no subsystems; reactions are grouped by the subsystem or pathway that their identifiers have in BiGG, VMH, KEGG or MetaCyc, so a group may be only a fragment of its pathway.

- D-fructose-6-phosphate + ATP -> D-fructose-1,6-bisphosphate + ADP + H+ in the cytosol. ATP:D-fructose-6-phosphate 1-phosphotransferase (EC 2.7.1.11), encoded by URW88550.1 or URW88839.1 or URW89989.1.
- D-fructose-1,6-bisphosphate <-> Glycerone-phosphate + Glyceraldehyde3-phosphate in the cytosol. D-fructose-1,6-bisphosphate D-glyceraldehyde-3-phosphate-lyase (glycerone-phosphate-forming) (EC 4.1.2.13), encoded by URW88211.1.
- Formaldehyde + GSH <-> S-(Hydroxymethyl)glutathione in the cytosol. S-(hydroxymethyl)glutathione synthase (EC 4.4.1.22), no gene assigned.